Path2Models BMID000000142320: Vitamin B6 metabolism
Organism: Bdellovibrio bacteriovorus str. Tiberius
7 reactions and 3 genes.
The model assigns no subsystems; reactions are grouped by the KEGG pathway of their KEGG reaction, so a group may be only a fragment of its pathway. Arrows are two-way because the pipeline did not curate directions.

1. Pyridoxamine:oxygen oxidoreductase (deaminating) (MNXR14875_i), EC 1.4.3.5
   H2O + dioxygen + pyridoxaminium(1+) ⇌ NH4(+) + hydrogen peroxide + pyridoxal  (intracellular)
   Genes: Bdt_2494

2. Pyridoxamine-5'-phosphate:oxygen oxidoreductase (deaminating) (MNXR4532_i), EC 1.4.3.5
   H2O + pyridoxamine 5'-phosphate(1-) + dioxygen ⇌ NH4(+) + pyridoxal 5'-phosphate + hydrogen peroxide  (intracellular)
   Genes: Bdt_2494

3. Pyridoxine 5-phosphate:oxygen oxidoreductase (MNXR4138_i), EC 1.4.3.5
   dioxygen + pyridoxine 5'-phosphate(2-) ⇌ pyridoxal 5'-phosphate + hydrogen peroxide  (intracellular)
   Genes: Bdt_2494

4. Pyridoxine:oxygen oxidoreductase (deaminating) (MNXR4540_i), EC 1.1.3.12, 1.4.3.5
   dioxygen + pyridoxine ⇌ hydrogen peroxide + pyridoxal  (intracellular)
   Genes: Bdt_2494

5. Pyridoxine:NADP+ 4-oxidoreductase (MNXR6914_i), EC 1.1.1.65
   H(+) + pyridoxal + NADPH ⇌ pyridoxine + NADP(+)  (intracellular)
   Genes: Bdt_2494

6. NAD-dependent threonine 4-phosphate dehydrogenase (MNXR56517_i), EC 1.1.1.262
   2 H(+) + NADH(2-) + (2S)-2-amino-3-oxo-4-(phosphonatooxy)butanoate ⇌ 4-(phosphonooxy)-L-threonine + NAD(+)  (intracellular)
   Genes: Bdt_0015

7. pyridoxine 5'-phosphate synthase (MNXR8716_i), EC 2.6.99.2
   H(+) + 2 H2O + pyridoxine 5'-phosphate(2-) + phosphate ⇌ 3-ammonio-2-oxopropyl phosphate(1-) + 1-deoxy-D-xylulose 5-phosphate(2-)  (intracellular)
   Genes: Bdt_1905

Genes: Bdt_2494, Bdt_0015, Bdt_1905